Valine, leucine and isoleucine biosynthesis - Bdellovibrio sp. NC01
KEGG pathway bdc00290
Organism: Bdellovibrio sp. NC01 (Prokaryotes > Bacteria > Bdellovibrionota > Bdellovibrio)
Genes are placed on KEGG's reference pathway by orthology. The organism may not use every step.
Class: Metabolism > Amino acid metabolism

## Reactions
3-Methyl-2-oxobutanoic acid => L-Valine. L-Valine + 2-Oxoglutarate <=> 3-Methyl-2-oxobutanoic acid + L-Glutamate (R01214, EC 2.6.1.42). Catalysed by branched-chain amino acid aminotransferase: DOE51_06710.
(S)-3-Methyl-2-oxopentanoic acid => L-Isoleucine. L-Isoleucine + 2-Oxoglutarate <=> (S)-3-Methyl-2-oxopentanoic acid + L-Glutamate (R02199, EC 2.6.1.42). Catalysed by branched-chain amino acid aminotransferase: DOE51_06710.
L-Threonine => 2-Oxobutanoate. L-Threonine <=> 2-Oxobutanoate + Ammonia (R00996, EC 4.3.1.19). Catalysed by threonine dehydratase: DOE51_04995.
3-Methyl-2-oxobutanoic acid => L-Valine. L-Valine + H2O + NAD+ <=> 3-Methyl-2-oxobutanoic acid + Ammonia + NADH + H+ (R01434, EC 1.4.1.9). Catalysed by leucine dehydrogenase: DOE51_09605.
(S)-3-Methyl-2-oxopentanoic acid => L-Isoleucine. L-Isoleucine + NAD+ + H2O <=> (S)-3-Methyl-2-oxopentanoic acid + Ammonia + NADH + H+ (R02196, EC 1.4.1.9). Catalysed by leucine dehydrogenase: DOE51_09605.
L-Leucine <=> 4-Methyl-2-oxopentanoate. L-Leucine + H2O + NAD+ <=> 4-Methyl-2-oxopentanoate + Ammonia + NADH + H+ (R01088, EC 1.4.1.9). Catalysed by leucine dehydrogenase: DOE51_09605.
L-Leucine <=> 4-Methyl-2-oxopentanoate. L-Leucine + 2-Oxoglutarate <=> 4-Methyl-2-oxopentanoate + L-Glutamate (R01090, EC 2.6.1.42). Catalysed by branched-chain amino acid aminotransferase: DOE51_06710.
